2-Oxocarboxylic acid metabolism - Corynebacterium gottingense
KEGG pathway cgoi01210
Organism: Corynebacterium gottingense (Prokaryotes > Bacteria > Actinomycetota > Corynebacterium)
Genes are placed on KEGG's reference pathway by orthology. The organism may not use every step.
Only part of this genome's gene assignments is listed here.
Class: Pathway map

[Valine/isoleucine biosynthesis, pyruvate => valine / 2-oxobutanoate => isoleucine (module M00019, complete in this genome)]
Step 1: Pyruvate => (S)-2-Acetolactate. (S)-2-Acetolactate + CO2 <=> 2 Pyruvate (R00226, EC 2.2.1.6). Catalysed by acetolactate synthase I/II/III large subunit: ilvB (CGOTT_05180); acetolactate synthase I/III small subunit: ilvH (CGOTT_05185).
Step 2: (S)-2-Acetolactate <=> 3-Hydroxy-3-methyl-2-oxobutanoic acid (R05071, EC 1.1.1.86). Catalysed by ketol-acid reductoisomerase: ilvC (CGOTT_05190).
Step 3: 3-Hydroxy-3-methyl-2-oxobutanoic acid => (R)-2,3-Dihydroxy-3-methylbutanoate. (R)-2,3-Dihydroxy-3-methylbutanoate + NADP+ <=> 3-Hydroxy-3-methyl-2-oxobutanoic acid + NADPH + H+ (R04440, EC 1.1.1.86). Catalysed by ketol-acid reductoisomerase: ilvC.
* Alternative to steps 2-3: (S)-2-Acetolactate => (R)-2,3-Dihydroxy-3-methylbutanoate. (R)-2,3-Dihydroxy-3-methylbutanoate + NADP+ <=> (S)-2-Acetolactate + NADPH + H+ (R04439, EC 1.1.1.86). Catalysed by ketol-acid reductoisomerase: ilvC.
Step 4: (R)-2,3-Dihydroxy-3-methylbutanoate => 3-Methyl-2-oxobutanoic acid. (R)-2,3-Dihydroxy-3-methylbutanoate <=> 3-Methyl-2-oxobutanoic acid + H2O (R04441, EC 4.2.1.9). Catalysed by dihydroxy-acid dehydratase: ilvD (CGOTT_05130).
Step 5: 3-Methyl-2-oxobutanoic acid <=> L-Valine. L-Valine + 2-Oxoglutarate <=> 3-Methyl-2-oxobutanoic acid + L-Glutamate (R01214, EC 2.6.1.42). Catalysed by branched-chain amino acid aminotransferase: ilvE (CGOTT_08045).
Step 6: New starting compound: 2-Oxobutanoate => (S)-2-Aceto-2-hydroxybutanoate. Pyruvate + 2-Oxobutanoate <=> (S)-2-Aceto-2-hydroxybutanoate + CO2 (R08648, EC 2.2.1.6). Catalysed by acetolactate synthase I/II/III large subunit: ilvB; acetolactate synthase I/III small subunit: ilvH.
Step 7: (S)-2-Aceto-2-hydroxybutanoate <=> (R)-3-Hydroxy-3-methyl-2-oxopentanoate (R05069, EC 1.1.1.86). Catalysed by ketol-acid reductoisomerase: ilvC.
Step 8: (R)-3-Hydroxy-3-methyl-2-oxopentanoate => (R)-2,3-Dihydroxy-3-methylpentanoate. (R)-2,3-Dihydroxy-3-methylpentanoate + NADP+ <=> (R)-3-Hydroxy-3-methyl-2-oxopentanoate + NADPH + H+ (R05068, EC 1.1.1.86). Catalysed by ketol-acid reductoisomerase: ilvC.
Step 9: (R)-2,3-Dihydroxy-3-methylpentanoate => (S)-3-Methyl-2-oxopentanoic acid. (R)-2,3-Dihydroxy-3-methylpentanoate <=> (S)-3-Methyl-2-oxopentanoic acid + H2O (R05070, EC 4.2.1.9). Catalysed by dihydroxy-acid dehydratase: ilvD.
Step 10: (S)-3-Methyl-2-oxopentanoic acid <=> L-Isoleucine. L-Isoleucine + 2-Oxoglutarate <=> (S)-3-Methyl-2-oxopentanoic acid + L-Glutamate (R02199, EC 2.6.1.42). Catalysed by branched-chain amino acid aminotransferase: ilvE.

[Citrate cycle, first carbon oxidation, oxaloacetate => 2-oxoglutarate (module M00010, complete in this genome)]
Step 1: Oxaloacetate + Acetyl-CoA => Citrate. Citrate + CoA <=> Acetyl-CoA + H2O + Oxaloacetate (R00351, EC 2.3.3.1, 2.3.3.5). Catalysed by citrate synthase: gltA2 (CGOTT_03375); 2-methylcitrate synthase: prpC2 (CGOTT_02445).
Step 2: Citrate => Isocitrate. Citrate <=> cis-Aconitate + H2O (R01325, EC 4.2.1.3). Catalysed by aconitate hydratase A / 2-methylisocitrate dehydratase: acn (CGOTT_06105). Then: Isocitrate <=> cis-Aconitate + H2O (R01900, EC 4.2.1.3). Catalysed by aconitate hydratase A / 2-methylisocitrate dehydratase: acn. Alternatively: Citrate <=> Isocitrate (R01324, EC 4.2.1.3). Catalysed by aconitate hydratase A / 2-methylisocitrate dehydratase: acn.
Step 3: Isocitrate => 2-Oxoglutarate. Isocitrate + NADP+ <=> Oxalosuccinate + NADPH + H+ (R01899, EC 1.1.1.42). Catalysed by isocitrate dehydrogenase: icd (CGOTT_02335). Then: Oxalosuccinate <=> 2-Oxoglutarate + CO2 (R00268, EC 1.1.1.42). Catalysed by isocitrate dehydrogenase: icd. Alternatively: Isocitrate + NADP+ <=> 2-Oxoglutarate + CO2 + NADPH + H+ (R00267, EC 1.1.1.42). Catalysed by isocitrate dehydrogenase: icd.

[Ornithine biosynthesis, glutamate => ornithine (module M00028, complete in this genome)]
Step 1: L-Glutamate => N-Acetyl-L-glutamate. Acetyl-CoA + L-Glutamate <=> CoA + N-Acetyl-L-glutamate (R00259, EC 2.3.1.1). Catalysed by glutamate N-acetyltransferase / amino-acid N-acetyltransferase: argJ (CGOTT_05555); N-acetylglutamate synthase: CGOTT_10270.
Step 2: N-Acetyl-L-glutamate => N-Acetyl-L-glutamate 5-phosphate. ATP + N-Acetyl-L-glutamate <=> ADP + N-Acetyl-L-glutamate 5-phosphate (R02649, EC 2.7.2.8). Catalysed by acetylglutamate kinase: argB (CGOTT_05560).
Step 3: N-Acetyl-L-glutamate 5-phosphate => N-Acetyl-L-glutamate 5-semialdehyde. N-Acetyl-L-glutamate 5-semialdehyde + Orthophosphate + NADP+ <=> N-Acetyl-L-glutamate 5-phosphate + NADPH + H+ (R03443, EC 1.2.1.38). Catalysed by N-acetyl-gamma-glutamyl-phosphate reductase: argC (CGOTT_05550).
Step 4: N-Acetyl-L-glutamate 5-semialdehyde => N-Acetylornithine. N-Acetylornithine + 2-Oxoglutarate <=> N-Acetyl-L-glutamate 5-semialdehyde + L-Glutamate (R02283, EC 2.6.1.11). Catalysed by acetylornithine/N-succinyldiaminopimelate aminotransferase: argD (CGOTT_05565).
Step 5: N-Acetylornithine => L-Ornithine. N-Acetylornithine + L-Glutamate <=> L-Ornithine + N-Acetyl-L-glutamate (R02282, EC 2.3.1.35). Catalysed by glutamate N-acetyltransferase / amino-acid N-acetyltransferase: argJ.

[Leucine biosynthesis, 2-oxoisovalerate => 2-oxoisocaproate (module M00432, complete in this genome)]
Step 1: 3-Methyl-2-oxobutanoic acid + Acetyl-CoA => alpha-Isopropylmalate. alpha-Isopropylmalate + CoA <=> Acetyl-CoA + 3-Methyl-2-oxobutanoic acid + H2O (R01213, EC 2.3.3.13). Catalysed by 2-isopropylmalate synthase: leuA (CGOTT_00730).
Step 2: alpha-Isopropylmalate => (2R,3S)-3-Isopropylmalate. alpha-Isopropylmalate <=> 2-Isopropylmaleate + H2O (R03968, EC 4.2.1.33). Catalysed by 3-isopropylmalate/(R)-2-methylmalate dehydratase large subunit: leuC (CGOTT_05305); 3-isopropylmalate/(R)-2-methylmalate dehydratase small subunit: leuD (CGOTT_05310). Then: (2R,3S)-3-Isopropylmalate <=> 2-Isopropylmaleate + H2O (R04001, EC 4.2.1.33). Catalysed by 3-isopropylmalate/(R)-2-methylmalate dehydratase large subunit: leuC; 3-isopropylmalate/(R)-2-methylmalate dehydratase small subunit: leuD.
Step 3: (2R,3S)-3-Isopropylmalate => 4-Methyl-2-oxopentanoate. (2R,3S)-3-Isopropylmalate + NAD+ <=> (2S)-2-Isopropyl-3-oxosuccinate + NADH + H+ (R04426, EC 1.1.1.85). Catalysed by 3-isopropylmalate dehydrogenase: leuB (CGOTT_05220). Then: 4-Methyl-2-oxopentanoate + CO2 <=> (2S)-2-Isopropyl-3-oxosuccinate (R01652). Non-enzymatic.

[Isoleucine biosynthesis, pyruvate => 2-oxobutanoate (module M00535, partly present)]
Step 1: Pyruvate => (R)-2-Methylmalate. Reaction R07399.
Step 2: (R)-2-Methylmalate => 2-Methylmaleate. (R)-2-Methylmalate <=> 2-Methylmaleate + H2O (R03896, EC 4.2.1.35). Catalysed by 3-isopropylmalate/(R)-2-methylmalate dehydratase large subunit: leuC; 3-isopropylmalate/(R)-2-methylmalate dehydratase small subunit: leuD.
Step 3: 2-Methylmaleate => D-erythro-3-Methylmalate. 2-Methylmaleate + H2O <=> D-erythro-3-Methylmalate (R03898, EC 4.2.1.35). Catalysed by 3-isopropylmalate/(R)-2-methylmalate dehydratase large subunit: leuC; 3-isopropylmalate/(R)-2-methylmalate dehydratase small subunit: leuD.
Step 4: D-erythro-3-Methylmalate => 2-Oxobutanoate. 2-Oxobutanoate + CO2 + NADH + H+ <=> D-erythro-3-Methylmalate + NAD+ (R00994, EC 1.1.1.85). Catalysed by 3-isopropylmalate dehydrogenase: leuB.

[Further reactions]
* L-Aspartate => 4-Phospho-L-aspartate. ATP + L-Aspartate <=> ADP + 4-Phospho-L-aspartate (R00480, EC 2.7.2.4). Catalysed by aspartate kinase: lysC (CGOTT_00740).
* 4-Phospho-L-aspartate => L-Aspartate 4-semialdehyde. L-Aspartate 4-semialdehyde + Orthophosphate + NADP+ <=> 4-Phospho-L-aspartate + NADPH + H+ (R02291, EC 1.2.1.11). Catalysed by aspartate-semialdehyde dehydrogenase: asd (CGOTT_00745).
* 2-Oxoglutarate <=> L-Glutamate. L-Alanine + 2-Oxoglutarate <=> Pyruvate + L-Glutamate (R00258, EC 2.6.1.2). Catalysed by alanine-synthesizing transaminase: alaA (CGOTT_10625).
* 2-Oxoglutarate => Succinyl-CoA. 2-Oxoglutarate + CoA + NAD+ <=> Succinyl-CoA + CO2 + NADH + H+ (R08549, EC 1.2.1.105). Catalysed by dihydrolipoyl dehydrogenase: lpd (CGOTT_01170); multifunctional 2-oxoglutarate metabolism enzyme: odhA (CGOTT_04515).
* 2-Oxoadipate => Glutaryl-CoA. 2-Oxoadipate + CoA + NAD+ <=> Glutaryl-CoA + CO2 + NADH + H+ (R01933, EC 1.2.1.-). Catalysed by dihydrolipoyl dehydrogenase: lpd.
* Pyruvate => Acetyl-CoA. Pyruvate + CoA + NAD+ <=> Acetyl-CoA + CO2 + NADH + H+ (R00209, EC 1.2.1.104). Catalysed by pyruvate dehydrogenase E1 component: aceE (CGOTT_08290); dihydrolipoyl dehydrogenase: lpd; pyruvate dehydrogenase E2 component (dihydrolipoyllysine-residue acetyltransferase): aceF (CGOTT_08060).
* (S)-2-Acetolactate => (R)-Acetoin. (S)-2-Acetolactate <=> (R)-Acetoin + CO2 (R02948, EC 4.1.1.5). Catalysed by acetolactate decarboxylase: alsD (CGOTT_02685).
* 3-Methyl-2-oxobutanoic acid => 2-Methylpropanoyl-CoA. 3-Methyl-2-oxobutanoic acid + CoA + NAD+ <=> 2-Methylpropanoyl-CoA + CO2 + NADH + H+ (R01210, EC 1.2.1.25). Catalysed by dihydrolipoyl dehydrogenase: lpd.
* 2-Oxobutanoate <=> (S)-2-Aminobutanoate. (S)-2-Aminobutanoate + 2-Oxoglutarate <=> 2-Oxobutanoate + L-Glutamate (R10991, EC 2.6.1.42). Catalysed by branched-chain amino acid aminotransferase: ilvE.
* (S)-3-Methyl-2-oxopentanoic acid => (S)-2-Methylbutanoyl-CoA. (S)-3-Methyl-2-oxopentanoic acid + CoA + NAD+ <=> (S)-2-Methylbutanoyl-CoA + CO2 + NADH + H+ (R03171, EC 1.2.1.25). Catalysed by dihydrolipoyl dehydrogenase: lpd.
* alpha-Isopropylmalate => (2R,3S)-3-Isopropylmalate. (2R,3S)-3-Isopropylmalate <=> alpha-Isopropylmalate (R10170, EC 4.2.1.33). Catalysed by 3-isopropylmalate/(R)-2-methylmalate dehydratase large subunit: leuC; 3-isopropylmalate/(R)-2-methylmalate dehydratase small subunit: leuD.
* (2R,3S)-3-Isopropylmalate => 4-Methyl-2-oxopentanoate. (2R,3S)-3-Isopropylmalate + NAD+ <=> 4-Methyl-2-oxopentanoate + CO2 + NADH + H+ (R10052, EC 1.1.1.85). Catalysed by 3-isopropylmalate dehydrogenase: leuB.
* 4-Methyl-2-oxopentanoate <=> L-Leucine. L-Leucine + 2-Oxoglutarate <=> 4-Methyl-2-oxopentanoate + L-Glutamate (R01090, EC 2.6.1.42). Catalysed by branched-chain amino acid aminotransferase: ilvE.
* 4-Methyl-2-oxopentanoate => 3-Methylbutanoyl-CoA. 4-Methyl-2-oxopentanoate + CoA + NAD+ <=> 3-Methylbutanoyl-CoA + CO2 + NADH + H+ (R01651, EC 1.2.1.25). Catalysed by dihydrolipoyl dehydrogenase: lpd.
* 2-(2'-Methylthio)ethylmalic acid <=> 3-(2'-Methylthio)ethylmalic acid (R08620, EC 4.2.1.170). Catalysed by 3-isopropylmalate/(R)-2-methylmalate dehydratase large subunit: leuC.
* Links 2-Oxo-5-methylthiopentanoic acid and Homomethionine. 2-Oxo-5-methylthiopentanoic acid + L-Amino acid <=> Homomethionine + 2-Oxo acid (R08622, EC 2.6.1.-). Catalysed by branched-chain amino acid aminotransferase: ilvE.
* 2-(3'-Methylthio)propylmalic acid <=> 3-(3'-Methylthio)propylmalic acid (R08624, EC 4.2.1.170). Catalysed by 3-isopropylmalate/(R)-2-methylmalate dehydratase large subunit: leuC.
* Links 2-Oxo-6-methylthiohexanoic acid and Dihomomethionine. 2-Oxo-6-methylthiohexanoic acid + L-Amino acid <=> Dihomomethionine + 2-Oxo acid (R08626, EC 2.6.1.-). Catalysed by branched-chain amino acid aminotransferase: ilvE.
* 2-(4'-Methylthio)butylmalic acid <=> 3-(4'-Methylthio)butylmalic acid (R08628, EC 4.2.1.170). Catalysed by 3-isopropylmalate/(R)-2-methylmalate dehydratase large subunit: leuC.
* 2-(5'-Methylthio)pentylmalic acid <=> 3-(5'-Methylthio)pentylmalic acid (R08634, EC 4.2.1.170). Catalysed by 3-isopropylmalate/(R)-2-methylmalate dehydratase large subunit: leuC.
* 2-(6'-Methylthio)hexylmalic acid <=> 3-(6'-Methylthio)hexylmalic acid (R08641, EC 4.2.1.170). Catalysed by 3-isopropylmalate/(R)-2-methylmalate dehydratase large subunit: leuC.
* 2-(7'-Methylthio)heptylmalic acid <=> 3-(7'-Methylthio)heptylmalic acid (R08645, EC 4.2.1.170). Catalysed by 3-isopropylmalate/(R)-2-methylmalate dehydratase large subunit: leuC.

[Modules complete in this genome]
* Valine/isoleucine biosynthesis, pyruvate => valine / 2-oxobutanoate => isoleucine (M00019)
* Ornithine biosynthesis, glutamate => ornithine (M00028)
* Citrate cycle, first carbon oxidation, oxaloacetate => 2-oxoglutarate (M00010)
* Citrate cycle, second carbon oxidation, 2-oxoglutarate => oxaloacetate (M00011)
* Leucine biosynthesis, 2-oxoisovalerate => 2-oxoisocaproate (M00432)
* Pyruvate oxidation, pyruvate => acetyl-CoA (M00307)
